A KEGG organism pathway
Organism: Paenibacillus sp. FSL H7-0737 (Prokaryotes > Bacteria > Bacilli > Paenibacillus)
The steps and any description are KEGG's general ones. This genome's genes are matched to them by orthology.

## Reaction sequence 1
Step 1: D-Glucose 1-phosphate => dTDP-glucose. dTTP + D-Glucose 1-phosphate <=> Diphosphate + dTDP-glucose (R02328, EC 2.7.7.24). Catalysed by glucose-1-phosphate thymidylyltransferase: H70737_25240, H70737_27830.
Step 2: dTDP-glucose => dTDP-4-oxo-6-deoxy-D-glucose. dTDP-glucose <=> dTDP-4-oxo-6-deoxy-D-glucose + H2O (R06513, EC 4.2.1.46). Catalysed by dTDP-glucose 4,6-dehydratase: H70737_27820.
Step 3: dTDP-4-oxo-6-deoxy-D-glucose <=> dTDP-4-dehydro-beta-L-rhamnose (R06514, EC 5.1.3.13). Catalysed by dTDP-4-dehydrorhamnose 3,5-epimerase: H70737_27825, H70737_28205.
Step 4: dTDP-4-dehydro-beta-L-rhamnose => dTDP-L-rhamnose. dTDP-L-rhamnose + NADP+ <=> dTDP-4-dehydro-beta-L-rhamnose + NADPH + H+ (R02777, EC 1.1.1.133). Catalysed by dTDP-4-dehydrorhamnose reductase: H70737_27815, H70737_25145.

## Compounds on the reference map, across all species
D-Glucose 1-phosphate; dTDP-4-dehydro-beta-L-rhamnose; dTDP-glucose; dTDP-6-deoxy-beta-L-talose; dTDP-L-rhamnose; dTDP-4-amino-4,6-dideoxy-D-glucose; dTDP-D-glucuronate; dTDP-3,4-dioxo-2,6-dideoxy-D-glucose; dTDP-D-fucose; dTDP-4-dimethylamino-4,6-dideoxy-5-C-methyl-D-allose; dTDP-4-oxo-5-C-methyl-L-rhamnose; dTDP-4-amino-4,6-dideoxy-5-C-methyl-D-allose; dTDP-4-oxo-6-deoxy-D-glucose; dTDP-3-oxo-6-deoxy-D-glucose; dTDP-3-oxo-4,6-dideoxy-D-glucose; dTDP-3-amino-3,4,6-trideoxy-D-glucose; dTDP-D-desosamine; dTDP-6-deoxy-D-allose; dTDP-3-methyl-4-oxo-2,6-dideoxy-L-allose; dTDP-L-mycarose; Maltol; dTDP-L-megosamine; dTDP-L-olivose; dTDP-L-oleandrose; dTDP-4-oxo-2,6-dideoxy-D-glucose; dTDP-3-amino-3,6-dideoxy-D-glucose; dTDP-4-oxo-6-deoxy-D-allose; dTDP-4-oxo-2,6-dideoxy-L-mannose; dTDP-4-oxo-2,6-dideoxy-D-allose; dTDP-D-mycaminose; dTDP-3-amino-2,3,6-trideoxy-4-keto-D-glucose; dTDP-5-dimethyl-L-lyxose; dTDP-3-oxo-2,6-dideoxy-D-glucose; dTDP-2,6-dideoxy-D-kanosamine; dTDP-D-angolosamine; dTDP-4-oxo-2,3,6-trideoxy-D-glucose; dTDP-4-amino-2,3,4,6-tetradeoxy-D-glucose; dTDP-D-forosamine; dTDP-3-methyl-4-oxo-2,6-dideoxy-D-glucose; dTDP-3-amino-3,6-dideoxy-alpha-D-galactopyranose; dTDP-3-dimethylamino-3,6-dideoxy-alpha-D-galactopyranose; dTDP-3-dehydro-6-deoxy-alpha-D-galactopyranose; dTDP-3-acetamido-3,6-dideoxy-alpha-D-galactopyranose; dTDP-alpha-D-fucofuranose; dTDP-3-O-methyl-4-oxo-2,6-dideoxy-L-mannose; dTDP-3-N,N-dimethylamino-2,3,6-trideoxy-4-keto-D-glucose; dTDP-3-N,N-dimethylamino-4-oxo-2,3,6-trideoxy-L-allose; dTDP-4-hydroxyamino-4,6-dideoxy-alpha-D-glucose; dTDP-4-deoxy-4-thio-alpha-D-digitoxose; dTDP-3-O-methyl-beta-L-rhamnose; dTDP-4-oxo-alpha-D-xylose; dTDP-4-oxo-2-deoxy-alpha-D-pentos-2-ene; dTDP-4-oxo-2-deoxy-beta-L-xylose; dTDP-4-amino-2,4-dideoxy-beta-L-xylose; dTDP-4-methylamino-2,4-dideoxy-beta-L-xylose; dTDP-4-ethylamino-3-O-methyl-2,4-dideoxy-L-threo-pentopyranose; dTDP-3-methyl-4-oxo-alpha-D-ribopyranose; dTDP-madurosamine

Name of this pathway: Polyketide sugar unit biosynthesis - Paenibacillus sp. FSL H7-0737
KEGG pathway paej00523
Class: Metabolism > Metabolism of terpenoids and polyketides

## Modules complete in this genome
  dTDP-L-Rha biosynthesis, Glc-1P => dTDP-L-Rha (M00793)

## Related pathways
  Novobiocin biosynthesis; Amino sugar and nucleotide sugar metabolism; Streptomycin biosynthesis
